Ochrobactrum_A_rhizosphaerae_MAG_02__testmultiplegenomes.RAST.fbamodel (TheMEMOLab/SalmonMicrobialGenomeAtlas_SMGA): Reactions with no subsystem (part 1 of 3)
Organism: an organism or community that the file does not name
284 reactions and 187 genes.

1. succinate dehyrdogenase (rxn10126_c0)
   FADH2 + Ubiquinone-8 → FAD + H+ + Ubiquinol-8  (cytosol_0)
   Genes: Ochrobactrum_A_rhizosphaerae_MAG_02__testmultiplegenomes.RAST.CDS.440 or Ochrobactrum_A_rhizosphaerae_MAG_02__testmultiplegenomes.RAST.CDS.441

2. lactate oxidation (rxn08792_c0), EC 1.1.2.3
   L-Lactate + Ubiquinone-8 → Pyruvate + Ubiquinol-8  (cytosol_0)
   Genes: Ochrobactrum_A_rhizosphaerae_MAG_02__testmultiplegenomes.RAST.CDS.3783

3. UTP pyruvate 2 O phosphotransferase (rxn00460_c0), EC 2.7.1.40
   Pyruvate + UTP → UDP + Phosphoenolpyruvate + H+  (cytosol_0)
   Genes: Ochrobactrum_A_rhizosphaerae_MAG_02__testmultiplegenomes.RAST.CDS.757

4. CTP pyruvate 2 O phosphotransferase (rxn00411_c0), EC 2.7.1.40
   Pyruvate + CTP → Phosphoenolpyruvate + H+ + CDP  (cytosol_0)
   Genes: Ochrobactrum_A_rhizosphaerae_MAG_02__testmultiplegenomes.RAST.CDS.757

5. Glycolate oxidase (rxn08655_c0)
   Glycolate + Ubiquinone-8 → Glyoxalate + Ubiquinol-8  (cytosol_0)
   Genes: Ochrobactrum_A_rhizosphaerae_MAG_02__testmultiplegenomes.RAST.CDS.1018 and Ochrobactrum_A_rhizosphaerae_MAG_02__testmultiplegenomes.RAST.CDS.1019 and Ochrobactrum_A_rhizosphaerae_MAG_02__testmultiplegenomes.RAST.CDS.1017

6. aldehyde dehydrogenase (glyoxylate, NAD) (rxn05734_c0)
   H2O + NAD + Glyoxalate ⇌ NADH + 2 H+ + Oxalate  (cytosol_0)
   Genes: Ochrobactrum_A_rhizosphaerae_MAG_02__testmultiplegenomes.RAST.CDS.1662 or Ochrobactrum_A_rhizosphaerae_MAG_02__testmultiplegenomes.RAST.CDS.2364 or Ochrobactrum_A_rhizosphaerae_MAG_02__testmultiplegenomes.RAST.CDS.3657 or Ochrobactrum_A_rhizosphaerae_MAG_02__testmultiplegenomes.RAST.CDS.2440 or Ochrobactrum_A_rhizosphaerae_MAG_02__testmultiplegenomes.RAST.CDS.1842

7. RXN-13329 (rxn23589_c0)
   NH3 + Glyoxalate → H2O + Iminoglycine  (cytosol_0)
   Genes: unknown gene

8. D glucose 6 phosphate aldose ketose isomerase (rxn00558_c0), EC 5.3.1.9
   D-glucose-6-phosphate ⇌ D-fructose-6-phosphate  (cytosol_0)
   Genes: Ochrobactrum_A_rhizosphaerae_MAG_02__testmultiplegenomes.RAST.CDS.1074 or Ochrobactrum_A_rhizosphaerae_MAG_02__testmultiplegenomes.RAST.CDS.3535

9. D mannose 6 phosphate aldose ketose isomerase (rxn00559_c0), EC 5.3.1.8
   D-mannose-6-phosphate ⇌ D-fructose-6-phosphate  (cytosol_0)
   Genes: Ochrobactrum_A_rhizosphaerae_MAG_02__testmultiplegenomes.RAST.CDS.3667

10. 3-Hydroxy-2-methylpropanoate:NAD+ oxidoreductase (rxn01480_c0), EC 1.1.1.31
   NAD + 3-Hydroxyisobutyrate ⇌ NADH + H+ + 3-Oxo-2-methylpropanoate  (cytosol_0)
   Genes: (Ochrobactrum_A_rhizosphaerae_MAG_02__testmultiplegenomes.RAST.CDS.3572 or Ochrobactrum_A_rhizosphaerae_MAG_02__testmultiplegenomes.RAST.CDS.2508 or Ochrobactrum_A_rhizosphaerae_MAG_02__testmultiplegenomes.RAST.CDS.2141) or Ochrobactrum_A_rhizosphaerae_MAG_02__testmultiplegenomes.RAST.CDS.668

11. 2-Methyl-3-oxopropanoate:NAD+ oxidoreductase (CoA-propanoylating) (rxn00671_c0), EC 1.2.1.27
   NAD + CoA + 3-Oxo-2-methylpropanoate ⇌ NADH + CO2 + Propionyl-CoA  (cytosol_0)
   Genes: Ochrobactrum_A_rhizosphaerae_MAG_02__testmultiplegenomes.RAST.CDS.1706

12. Dihydrolipoamide:NAD+ oxidoreductase (rxn01241_c0), EC 1.8.1.4
   NAD + Dihydrolipoamide ⇌ NADH + H+ + Lipoamide  (cytosol_0)
   Genes: Ochrobactrum_A_rhizosphaerae_MAG_02__testmultiplegenomes.RAST.CDS.426 or Ochrobactrum_A_rhizosphaerae_MAG_02__testmultiplegenomes.RAST.CDS.1921 or Ochrobactrum_A_rhizosphaerae_MAG_02__testmultiplegenomes.RAST.CDS.2309

13. protein dithiol NADP plus oxidoreductase (rxn06526_c0), EC 1.8.1.8
   NADP + Protein dithiol ⇌ NADPH + H+ + Protein disulfide  (cytosol_0)
   Genes: Ochrobactrum_A_rhizosphaerae_MAG_02__testmultiplegenomes.RAST.CDS.874

14. FACOAL160(ISO) (rxn05250_c0), EC 6.2.1.3
   ATP + CoA + fa6 → PPi + AMP + fa6coa  (cytosol_0)
   Genes: Ochrobactrum_A_rhizosphaerae_MAG_02__testmultiplegenomes.RAST.CDS.3538 or Ochrobactrum_A_rhizosphaerae_MAG_02__testmultiplegenomes.RAST.CDS.1103 or Ochrobactrum_A_rhizosphaerae_MAG_02__testmultiplegenomes.RAST.CDS.1445

15. (S,S)-Butane-2,3-diol:NAD+ oxidoreductase (rxn02632_c0)
   NAD + (S,S)-2,3-Butanediol ⇌ NADH + H+ + (S)-Acetoin  (cytosol_0)
   Genes: Ochrobactrum_A_rhizosphaerae_MAG_02__testmultiplegenomes.RAST.CDS.1167

16. Acyl carrier protein acetyltransferase (rxn05457_c0)
   CoA + Myristoyl-ACP ⇌ Myristoyl-CoA + ACP  (cytosol_0)
   Genes: Ochrobactrum_A_rhizosphaerae_MAG_02__testmultiplegenomes.RAST.CDS.1524

17. myristoyl CoA hydrolase (rxn08441_c0), EC 3.1.2.2
   H2O + Myristoyl-CoA → CoA + H+ + Myristic acid  (cytosol_0)
   Genes: Ochrobactrum_A_rhizosphaerae_MAG_02__testmultiplegenomes.RAST.CDS.450

18. Lysophospholipase L2 (2-acylglycerophosphoethanolamine, n-C14:0) (rxn08839_c0), EC 3.1.1.5
   H2O + 2-Acyl-sn-glycero-3-phosphoethanolamine tetradecanoyl ⇌ H+ + Glycerophosphoethanolamine + Myristic acid  (cytosol_0)
   Genes: Ochrobactrum_A_rhizosphaerae_MAG_02__testmultiplegenomes.RAST.CDS.3108 or Ochrobactrum_A_rhizosphaerae_MAG_02__testmultiplegenomes.RAST.CDS.1864

19. Lysophospholipase L1 (2-acylglycerophosphoethanolamine, n-C16:1) (periplasm) (rxn08807_c0), EC 3.1.1.5
   H2O + 1-Acyl-sn-glycero-3-phosphoethanolamine hexadec-9-enoyl ⇌ H+ + Glycerophosphoethanolamine + hexadecenoate  (cytosol_0)
   Genes: Ochrobactrum_A_rhizosphaerae_MAG_02__testmultiplegenomes.RAST.CDS.3108 or Ochrobactrum_A_rhizosphaerae_MAG_02__testmultiplegenomes.RAST.CDS.1864

20. Lysophospholipase L2 (2-acylglycerophosphoethanolamine, n-C12:0) (rxn08838_c0), EC 3.1.1.5
   H2O + 2-Acyl-sn-glycero-3-phosphoethanolamine dodecanoyl ⇌ H+ + Glycerophosphoethanolamine + ddca  (cytosol_0)
   Genes: Ochrobactrum_A_rhizosphaerae_MAG_02__testmultiplegenomes.RAST.CDS.3108 or Ochrobactrum_A_rhizosphaerae_MAG_02__testmultiplegenomes.RAST.CDS.1864

21. Lysophospholipase L2 (2-acylglycerophosphoethanolamine, n-C16:0) (rxn08841_c0), EC 3.1.1.5
   H2O + 2-Acyl-sn-glycero-3-phosphoethanolamine (n-C16:0) ⇌ H+ + Palmitate + Glycerophosphoethanolamine  (cytosol_0)
   Genes: Ochrobactrum_A_rhizosphaerae_MAG_02__testmultiplegenomes.RAST.CDS.3108 or Ochrobactrum_A_rhizosphaerae_MAG_02__testmultiplegenomes.RAST.CDS.1864

22. Lysophospholipase L1 (2-acylglycerophosphotidate, n-C16:0) (periplasm) (rxn08799_c0), EC 3.1.1.5
   H2O + 1-hexadecanoyl-sn-glycerol 3-phosphate ⇌ 2 H+ + Glycerol-3-phosphate + Palmitate  (cytosol_0)
   Genes: Ochrobactrum_A_rhizosphaerae_MAG_02__testmultiplegenomes.RAST.CDS.3108 or Ochrobactrum_A_rhizosphaerae_MAG_02__testmultiplegenomes.RAST.CDS.1864

23. glycerol-3-phosphate dehydrogenase (menaquinone-8) (rxn08557_c0), EC 1.1.99.5
   Glycerol-3-phosphate + Menaquinone 8 → Glycerone-phosphate + Menaquinol 8  (cytosol_0)
   Genes: Ochrobactrum_A_rhizosphaerae_MAG_02__testmultiplegenomes.RAST.CDS.3655

24. Glycerone phosphate phosphohydrolase (alkaline optimum) (rxn00743_c0), EC 3.1.3.1, 3.1.3.2
   H2O + Glycerone-phosphate → Phosphate + Glycerone  (cytosol_0)
   Genes: Ochrobactrum_A_rhizosphaerae_MAG_02__testmultiplegenomes.RAST.CDS.3325

25. fumarate reductase (rxn08527_c0), EC 1.3.99.1
   Fumarate + Menaquinol 8 ⇌ Succinate + Menaquinone 8  (cytosol_0)
   Genes: Ochrobactrum_A_rhizosphaerae_MAG_02__testmultiplegenomes.RAST.CDS.441 and Ochrobactrum_A_rhizosphaerae_MAG_02__testmultiplegenomes.RAST.CDS.440

26. fumarate reductase (rxn08528_c0), EC 1.3.99.1
   Fumarate + 2-Demethylmenaquinol 8 ⇌ Succinate + 2-Demethylmenaquinone 8  (cytosol_0)
   Genes: Ochrobactrum_A_rhizosphaerae_MAG_02__testmultiplegenomes.RAST.CDS.441 and Ochrobactrum_A_rhizosphaerae_MAG_02__testmultiplegenomes.RAST.CDS.440

27. O-Succinyl-L-homoserine succinate-lyase (adding cysteine) (rxn01816_c0), EC 2.5.1.48
   Succinate + H+ + Cystathionine ⇌ L-Cysteine + O-Succinyl-L-homoserine  (cytosol_0)
   Genes: Ochrobactrum_A_rhizosphaerae_MAG_02__testmultiplegenomes.RAST.CDS.3520

28. Gly-Cys aminopeptidase (rxn12844_c0), EC 3.4.11.2
   H2O + Gly-Cys ⇌ Glycine + L-Cysteine  (cytosol_0)
   Genes: (Ochrobactrum_A_rhizosphaerae_MAG_02__testmultiplegenomes.RAST.CDS.2989 or Ochrobactrum_A_rhizosphaerae_MAG_02__testmultiplegenomes.RAST.CDS.713) or Ochrobactrum_A_rhizosphaerae_MAG_02__testmultiplegenomes.RAST.CDS.1394 or (Ochrobactrum_A_rhizosphaerae_MAG_02__testmultiplegenomes.RAST.CDS.1536 or Ochrobactrum_A_rhizosphaerae_MAG_02__testmultiplegenomes.RAST.CDS.1818) or Ochrobactrum_A_rhizosphaerae_MAG_02__testmultiplegenomes.RAST.CDS.2479

29. aminopeptidase (rxn12637_c0), EC 3.4.13.18
   H2O + gly-asp-L ⇌ Glycine + L-Aspartate  (cytosol_0)
   Genes: (Ochrobactrum_A_rhizosphaerae_MAG_02__testmultiplegenomes.RAST.CDS.713 or Ochrobactrum_A_rhizosphaerae_MAG_02__testmultiplegenomes.RAST.CDS.2989) or Ochrobactrum_A_rhizosphaerae_MAG_02__testmultiplegenomes.RAST.CDS.1394 or (Ochrobactrum_A_rhizosphaerae_MAG_02__testmultiplegenomes.RAST.CDS.1536 or Ochrobactrum_A_rhizosphaerae_MAG_02__testmultiplegenomes.RAST.CDS.1818) or Ochrobactrum_A_rhizosphaerae_MAG_02__testmultiplegenomes.RAST.CDS.2479

30. Gly-Phe aminopeptidase (rxn12846_c0), EC 3.4.11.2
   H2O + Gly-Phe ⇌ Glycine + L-Phenylalanine  (cytosol_0)
   Genes: (Ochrobactrum_A_rhizosphaerae_MAG_02__testmultiplegenomes.RAST.CDS.713 or Ochrobactrum_A_rhizosphaerae_MAG_02__testmultiplegenomes.RAST.CDS.2989) or Ochrobactrum_A_rhizosphaerae_MAG_02__testmultiplegenomes.RAST.CDS.1394 or (Ochrobactrum_A_rhizosphaerae_MAG_02__testmultiplegenomes.RAST.CDS.1536 or Ochrobactrum_A_rhizosphaerae_MAG_02__testmultiplegenomes.RAST.CDS.1818) or Ochrobactrum_A_rhizosphaerae_MAG_02__testmultiplegenomes.RAST.CDS.2479

31. aminopeptidase (rxn12641_c0), EC 3.4.13.18
   H2O + L-alanylglycine ⇌ Glycine + L-Alanine  (cytosol_0)
   Genes: (Ochrobactrum_A_rhizosphaerae_MAG_02__testmultiplegenomes.RAST.CDS.713 or Ochrobactrum_A_rhizosphaerae_MAG_02__testmultiplegenomes.RAST.CDS.2989) or Ochrobactrum_A_rhizosphaerae_MAG_02__testmultiplegenomes.RAST.CDS.1394 or (Ochrobactrum_A_rhizosphaerae_MAG_02__testmultiplegenomes.RAST.CDS.1536 or Ochrobactrum_A_rhizosphaerae_MAG_02__testmultiplegenomes.RAST.CDS.1818) or Ochrobactrum_A_rhizosphaerae_MAG_02__testmultiplegenomes.RAST.CDS.2479

32. Gly-Try aminopeptidase (rxn12847_c0), EC 3.4.11.2
   H2O + Gly-Tyr ⇌ Glycine + L-Tyrosine  (cytosol_0)
   Genes: (Ochrobactrum_A_rhizosphaerae_MAG_02__testmultiplegenomes.RAST.CDS.2989 or Ochrobactrum_A_rhizosphaerae_MAG_02__testmultiplegenomes.RAST.CDS.713) or Ochrobactrum_A_rhizosphaerae_MAG_02__testmultiplegenomes.RAST.CDS.1394 or (Ochrobactrum_A_rhizosphaerae_MAG_02__testmultiplegenomes.RAST.CDS.1818 or Ochrobactrum_A_rhizosphaerae_MAG_02__testmultiplegenomes.RAST.CDS.1536) or Ochrobactrum_A_rhizosphaerae_MAG_02__testmultiplegenomes.RAST.CDS.2479

33. aminopeptidase (rxn12646_c0), EC 3.4.13.18
   H2O + Gly-Gln ⇌ Glycine + L-Glutamine  (cytosol_0)
   Genes: (Ochrobactrum_A_rhizosphaerae_MAG_02__testmultiplegenomes.RAST.CDS.713 or Ochrobactrum_A_rhizosphaerae_MAG_02__testmultiplegenomes.RAST.CDS.2989) or Ochrobactrum_A_rhizosphaerae_MAG_02__testmultiplegenomes.RAST.CDS.1394 or (Ochrobactrum_A_rhizosphaerae_MAG_02__testmultiplegenomes.RAST.CDS.1818 or Ochrobactrum_A_rhizosphaerae_MAG_02__testmultiplegenomes.RAST.CDS.1536) or Ochrobactrum_A_rhizosphaerae_MAG_02__testmultiplegenomes.RAST.CDS.2479

34. methionyl aminopeptidase (rxn12634_c0)
   H2O + gly-glu-L ⇌ L-Glutamate + Glycine  (cytosol_0)
   Genes: (Ochrobactrum_A_rhizosphaerae_MAG_02__testmultiplegenomes.RAST.CDS.2989 or Ochrobactrum_A_rhizosphaerae_MAG_02__testmultiplegenomes.RAST.CDS.713) or Ochrobactrum_A_rhizosphaerae_MAG_02__testmultiplegenomes.RAST.CDS.1394 or (Ochrobactrum_A_rhizosphaerae_MAG_02__testmultiplegenomes.RAST.CDS.1536 or Ochrobactrum_A_rhizosphaerae_MAG_02__testmultiplegenomes.RAST.CDS.1818) or Ochrobactrum_A_rhizosphaerae_MAG_02__testmultiplegenomes.RAST.CDS.2479

35. 10-Formyltetrahydrofolate:L-glutamate ligase (ADP-forming) (rxn01210_c0), EC 6.3.2.12, 6.3.2.17
   ATP + L-Glutamate + 10-Formyltetrahydrofolate → ADP + Phosphate + H+ + 10-Formyl-THF-L-glutamate  (cytosol_0)
   Genes: Ochrobactrum_A_rhizosphaerae_MAG_02__testmultiplegenomes.RAST.CDS.3387 and Ochrobactrum_A_rhizosphaerae_MAG_02__testmultiplegenomes.RAST.CDS.3387

36. methionyl aminopeptidase (rxn12640_c0)
   H2O + ala-L-glu-L ⇌ L-Glutamate + L-Alanine  (cytosol_0)
   Genes: (Ochrobactrum_A_rhizosphaerae_MAG_02__testmultiplegenomes.RAST.CDS.2989 or Ochrobactrum_A_rhizosphaerae_MAG_02__testmultiplegenomes.RAST.CDS.713) or Ochrobactrum_A_rhizosphaerae_MAG_02__testmultiplegenomes.RAST.CDS.1394 or (Ochrobactrum_A_rhizosphaerae_MAG_02__testmultiplegenomes.RAST.CDS.1536 or Ochrobactrum_A_rhizosphaerae_MAG_02__testmultiplegenomes.RAST.CDS.1818) or Ochrobactrum_A_rhizosphaerae_MAG_02__testmultiplegenomes.RAST.CDS.2479

37. gamma glutamyltranspeptidase family protein (rxn02792_c0), EC 2.3.2.2
   L-Glutamate + H+ + L-3-Cyanoalanine → H2O + CO2 + gamma-Glutamyl-3-aminopropiononitrile  (cytosol_0)
   Genes: Ochrobactrum_A_rhizosphaerae_MAG_02__testmultiplegenomes.RAST.CDS.1030

38. GramNegativeBiomass auto biomass (bio1)
   0.00280616 NAD + 0.00280616 Riboflavin + 0.50987 Glycine + 0.219088 L-Glutamate + DNA replication + 0.120677 L-Tyrosine + 0.00280616 Calomide + 0.00280616 Sulfate + 0.00280616 Mg + 0.0150269 TTP + 0.00280616 Putrescine + 0.0170134 dGTP + 0.0170134 dCTP + 0.285438 L-Lysine + 0.00280616 Tetrahydrofolate + 0.00280616 Ubiquinone-8 + 35.5403 H2O + 0.00280616 ACP + Protein biosynthesis + 0.00280616 FMN + 0.184355 L-Proline + 0.135407 GTP + 0.0311453 Phosphatidylglycerol dioctadecanoyl + 0.00280616 10-Formyltetrahydrofolate + 0.427934 L-Alanine + 0.00280616 Co2+ + 0.00280616 UDP-N-acetylglucosamine + 0.00280616 GSH + 0.00280616 FAD + RNA transcription + 0.00280616 5-Methyltetrahydrofolate + 0.00280616 BIOT + 0.00280616 Cu2+ + 0.00280616 Siroheme + 0.00280616 Fe2+ + 0.375389 L-Leucine + 0.241799 L-Isoleucine + 0.127801 L-Methionine + 0.219088 L-Glutamine + 0.0311453 Stearoylcardiolipin (B. subtilis) + 0.0792636 L-Histidine + 0.00280616 fe3 + 0.00280616 Menaquinone 8 + 0.00280616 NADP + 0.154519 L-Phenylalanine + 0.0472019 L-Tryptophan + 0.00280616 TPP + 0.179456 L-Serine + 0.00280616 Ca2+ + 0.352233 L-Valine + 0.0250106 core oligosaccharide lipid A + 0.00280616 CoA + 0.00280616 Heme + 0.00280616 Spermidine + 0.0761465 L-Cysteine + 0.200831 L-Aspartate + 0.00280616 K+ + 0.00280616 S-Adenosyl-L-methionine + 0.0250106 Bactoprenyl diphosphate + 0.211073 L-Threonine + 0.0908319 UTP + 0.00280616 Cl- + 0.0150269 dATP + 0.0311453 phosphatidylethanolamine dioctadecanoyl + 0.00280616 Pyridoxal phosphate + 0.0841036 CTP + 0.246697 L-Arginine + 0.00280616 2-Demethylmenaquinone 8 + 0.00280616 Zn2+ + 0.00280616 Mn2+ + 0.200831 L-Asparagine + 0.0250106 Peptidoglycan polymer (n subunits) + 40.1102 ATP → Biomass + 0.0250106 Peptidoglycan polymer (n-1 subunits) + 39.9972 Phosphate + 40 ADP + 40 H+ + 0.484599 PPi + 0.00280616 Cobinamide + 0.00280616 apo-ACP + 0.00280616 Dimethylbenzimidazole  (cytosol_0)

39. Peptidoglycan subunit synthesis (rxn10199_c0)
   Undecaprenyl-diphospho-N-acetylmuramoyl--N-acetylglucosamine-L-ala-D-glu-meso-2-6-diaminopimeloyl-D-ala-D-ala + Peptidoglycan polymer (n-1 subunits) ⇌ Bactoprenyl diphosphate + Peptidoglycan polymer (n subunits)  (cytosol_0)
   Genes: Ochrobactrum_A_rhizosphaerae_MAG_02__testmultiplegenomes.RAST.CDS.2547 or Ochrobactrum_A_rhizosphaerae_MAG_02__testmultiplegenomes.RAST.CDS.20 or Ochrobactrum_A_rhizosphaerae_MAG_02__testmultiplegenomes.RAST.CDS.2397 or Ochrobactrum_A_rhizosphaerae_MAG_02__testmultiplegenomes.RAST.CDS.1427

40. methionyl aminopeptidase (rxn12644_c0)
   H2O + ala-L-Thr-L ⇌ L-Alanine + L-Threonine  (cytosol_0)
   Genes: (Ochrobactrum_A_rhizosphaerae_MAG_02__testmultiplegenomes.RAST.CDS.2989 or Ochrobactrum_A_rhizosphaerae_MAG_02__testmultiplegenomes.RAST.CDS.713) or Ochrobactrum_A_rhizosphaerae_MAG_02__testmultiplegenomes.RAST.CDS.1394 or (Ochrobactrum_A_rhizosphaerae_MAG_02__testmultiplegenomes.RAST.CDS.1818 or Ochrobactrum_A_rhizosphaerae_MAG_02__testmultiplegenomes.RAST.CDS.1536) or Ochrobactrum_A_rhizosphaerae_MAG_02__testmultiplegenomes.RAST.CDS.2479

41. aminopeptidase (rxn12639_c0), EC 3.4.13.18
   H2O + Ala-Gln ⇌ L-Alanine + L-Glutamine  (cytosol_0)
   Genes: (Ochrobactrum_A_rhizosphaerae_MAG_02__testmultiplegenomes.RAST.CDS.713 or Ochrobactrum_A_rhizosphaerae_MAG_02__testmultiplegenomes.RAST.CDS.2989) or Ochrobactrum_A_rhizosphaerae_MAG_02__testmultiplegenomes.RAST.CDS.1394 or (Ochrobactrum_A_rhizosphaerae_MAG_02__testmultiplegenomes.RAST.CDS.1536 or Ochrobactrum_A_rhizosphaerae_MAG_02__testmultiplegenomes.RAST.CDS.1818) or Ochrobactrum_A_rhizosphaerae_MAG_02__testmultiplegenomes.RAST.CDS.2479

42. aminopeptidase (rxn12633_c0), EC 3.4.13.18
   H2O + ala-L-asp-L ⇌ L-Alanine + L-Aspartate  (cytosol_0)
   Genes: (Ochrobactrum_A_rhizosphaerae_MAG_02__testmultiplegenomes.RAST.CDS.713 or Ochrobactrum_A_rhizosphaerae_MAG_02__testmultiplegenomes.RAST.CDS.2989) or Ochrobactrum_A_rhizosphaerae_MAG_02__testmultiplegenomes.RAST.CDS.1394 or (Ochrobactrum_A_rhizosphaerae_MAG_02__testmultiplegenomes.RAST.CDS.1818 or Ochrobactrum_A_rhizosphaerae_MAG_02__testmultiplegenomes.RAST.CDS.1536) or Ochrobactrum_A_rhizosphaerae_MAG_02__testmultiplegenomes.RAST.CDS.2479

43. aminopeptidase (rxn12642_c0), EC 3.4.13.18
   H2O + Ala-His ⇌ L-Alanine + L-Histidine  (cytosol_0)
   Genes: (Ochrobactrum_A_rhizosphaerae_MAG_02__testmultiplegenomes.RAST.CDS.2989 or Ochrobactrum_A_rhizosphaerae_MAG_02__testmultiplegenomes.RAST.CDS.713) or Ochrobactrum_A_rhizosphaerae_MAG_02__testmultiplegenomes.RAST.CDS.1394 or (Ochrobactrum_A_rhizosphaerae_MAG_02__testmultiplegenomes.RAST.CDS.1818 or Ochrobactrum_A_rhizosphaerae_MAG_02__testmultiplegenomes.RAST.CDS.1536) or Ochrobactrum_A_rhizosphaerae_MAG_02__testmultiplegenomes.RAST.CDS.2479

44. methionyl aminopeptidase (rxn12636_c0)
   H2O + H+ + met-L-ala-L ⇌ L-Alanine + L-Methionine  (cytosol_0)
   Genes: (Ochrobactrum_A_rhizosphaerae_MAG_02__testmultiplegenomes.RAST.CDS.713 or Ochrobactrum_A_rhizosphaerae_MAG_02__testmultiplegenomes.RAST.CDS.2989) or Ochrobactrum_A_rhizosphaerae_MAG_02__testmultiplegenomes.RAST.CDS.1394 or (Ochrobactrum_A_rhizosphaerae_MAG_02__testmultiplegenomes.RAST.CDS.1818 or Ochrobactrum_A_rhizosphaerae_MAG_02__testmultiplegenomes.RAST.CDS.1536) or Ochrobactrum_A_rhizosphaerae_MAG_02__testmultiplegenomes.RAST.CDS.2479

45. aminopeptidase (rxn12635_c0), EC 3.4.13.18
   H2O + Gly-Met ⇌ Glycine + L-Methionine  (cytosol_0)
   Genes: (Ochrobactrum_A_rhizosphaerae_MAG_02__testmultiplegenomes.RAST.CDS.713 or Ochrobactrum_A_rhizosphaerae_MAG_02__testmultiplegenomes.RAST.CDS.2989) or Ochrobactrum_A_rhizosphaerae_MAG_02__testmultiplegenomes.RAST.CDS.1394 or (Ochrobactrum_A_rhizosphaerae_MAG_02__testmultiplegenomes.RAST.CDS.1536 or Ochrobactrum_A_rhizosphaerae_MAG_02__testmultiplegenomes.RAST.CDS.1818) or Ochrobactrum_A_rhizosphaerae_MAG_02__testmultiplegenomes.RAST.CDS.2479

46. Gly-Leu aminopeptidase (rxn12845_c0), EC 3.4.11.2
   H2O + Gly-Leu ⇌ Glycine + L-Leucine  (cytosol_0)
   Genes: (Ochrobactrum_A_rhizosphaerae_MAG_02__testmultiplegenomes.RAST.CDS.2989 or Ochrobactrum_A_rhizosphaerae_MAG_02__testmultiplegenomes.RAST.CDS.713) or Ochrobactrum_A_rhizosphaerae_MAG_02__testmultiplegenomes.RAST.CDS.1394 or (Ochrobactrum_A_rhizosphaerae_MAG_02__testmultiplegenomes.RAST.CDS.1818 or Ochrobactrum_A_rhizosphaerae_MAG_02__testmultiplegenomes.RAST.CDS.1536) or Ochrobactrum_A_rhizosphaerae_MAG_02__testmultiplegenomes.RAST.CDS.2479

47. methionyl aminopeptidase (rxn12645_c0)
   H2O + gly-asn-L ⇌ Glycine + L-Asparagine  (cytosol_0)
   Genes: (Ochrobactrum_A_rhizosphaerae_MAG_02__testmultiplegenomes.RAST.CDS.2989 or Ochrobactrum_A_rhizosphaerae_MAG_02__testmultiplegenomes.RAST.CDS.713) or Ochrobactrum_A_rhizosphaerae_MAG_02__testmultiplegenomes.RAST.CDS.1394 or (Ochrobactrum_A_rhizosphaerae_MAG_02__testmultiplegenomes.RAST.CDS.1536 or Ochrobactrum_A_rhizosphaerae_MAG_02__testmultiplegenomes.RAST.CDS.1818) or Ochrobactrum_A_rhizosphaerae_MAG_02__testmultiplegenomes.RAST.CDS.2479

48. quinone reductase (rxn08976_c0), EC 1.6.5.2, 1.6.5.3
   NADH + H+ + 2-Demethylmenaquinone 8 → NAD + 2-Demethylmenaquinol 8  (cytosol_0)
   Genes: Ochrobactrum_A_rhizosphaerae_MAG_02__testmultiplegenomes.RAST.CDS.2341

49. Glycolate oxidase (rxn08657_c0)
   Glycolate + 2-Demethylmenaquinone 8 → Glyoxalate + 2-Demethylmenaquinol 8  (cytosol_0)
   Genes: Ochrobactrum_A_rhizosphaerae_MAG_02__testmultiplegenomes.RAST.CDS.1017 and Ochrobactrum_A_rhizosphaerae_MAG_02__testmultiplegenomes.RAST.CDS.1019 and Ochrobactrum_A_rhizosphaerae_MAG_02__testmultiplegenomes.RAST.CDS.1018

50. S-adenosylmethione:2-demethylmenaquinone methyltransferase (rxn10094_c0)
   S-Adenosyl-L-methionine + 2-Demethylmenaquinone 8 → H+ + Menaquinone 8 + S-Adenosyl-homocysteine  (cytosol_0)
   Genes: unknown gene

51. S adenosyl L methionine E prop 1 ene 1 2 3 tricarboxylate 2 O methyltransferase (rxn04016_c0), EC 2.1.1.144
   S-Adenosyl-L-methionine + trans-Aconitate ⇌ S-Adenosyl-homocysteine + (E)-3-(Methoxycarbonyl)pent-2-enedioate  (cytosol_0)
   Genes: Ochrobactrum_A_rhizosphaerae_MAG_02__testmultiplegenomes.RAST.CDS.3183

52. NADH dehydrogenase (menaquinone-8 & 0 protons) (rxn08971_c0), EC 1.6.5.3
   NADH + H+ + Menaquinone 8 → NAD + Menaquinol 8  (cytosol_0)
   Genes: Ochrobactrum_A_rhizosphaerae_MAG_02__testmultiplegenomes.RAST.CDS.2341

53. L-Lactate dehydrogenase (menaquinone) (rxn08793_c0), EC 1.1.2.3
   L-Lactate + Menaquinone 8 → Pyruvate + Menaquinol 8  (cytosol_0)
   Genes: Ochrobactrum_A_rhizosphaerae_MAG_02__testmultiplegenomes.RAST.CDS.3783

54. Glycolate oxidase (rxn08656_c0)
   Glycolate + Menaquinone 8 → Glyoxalate + Menaquinol 8  (cytosol_0)
   Genes: Ochrobactrum_A_rhizosphaerae_MAG_02__testmultiplegenomes.RAST.CDS.1018 and Ochrobactrum_A_rhizosphaerae_MAG_02__testmultiplegenomes.RAST.CDS.1019 and Ochrobactrum_A_rhizosphaerae_MAG_02__testmultiplegenomes.RAST.CDS.1017

55. dihydroorotic acid (menaquinone-8) (rxn08336_c0), EC 1.3.3.1
   S-Dihydroorotate + Menaquinone 8 → Orotate + Menaquinol 8  (cytosol_0)
   Genes: Ochrobactrum_A_rhizosphaerae_MAG_02__testmultiplegenomes.RAST.CDS.42

56. isopentadecanoyl-CDPdiacylglycerol:sn-glycerol-3-phosphate 3-phosphatidyltransferase (rxn10262_c0), EC 2.7.8.5
   Glycerol-3-phosphate + CDP-1,2-diisopentadecanoylglycerol ⇌ CMP + Diisopentadecanoylphosphatidylglycerophosphate  (cytosol_0)
   Genes: Ochrobactrum_A_rhizosphaerae_MAG_02__testmultiplegenomes.RAST.CDS.2270

57. Lysophospholipase L2 (2-acylglycerophosphotidate, n-C12:0) (rxn08817_c0), EC 3.1.1.5
   H2O + 2-dodecanoyl-sn-glycerol 3-phosphate ⇌ 2 H+ + Glycerol-3-phosphate + ddca  (cytosol_0)
   Genes: Ochrobactrum_A_rhizosphaerae_MAG_02__testmultiplegenomes.RAST.CDS.3108 or Ochrobactrum_A_rhizosphaerae_MAG_02__testmultiplegenomes.RAST.CDS.1864

58. Lysophospholipase L1 (2-acylglycerophosphotidate, n-C12:0) (periplasm) (rxn08796_c0), EC 3.1.1.5
   H2O + 1-dodecanoyl-sn-glycerol 3-phosphate ⇌ H+ + Glycerol-3-phosphate + ddca  (cytosol_0)
   Genes: Ochrobactrum_A_rhizosphaerae_MAG_02__testmultiplegenomes.RAST.CDS.3108 or Ochrobactrum_A_rhizosphaerae_MAG_02__testmultiplegenomes.RAST.CDS.1864

59. Lysophospholipase L2 (2-acylglycerophosphotidate, n-C18:1) (rxn08823_c0), EC 3.1.1.5
   H2O + 2-octadec-11-enoyl-sn-glycerol 3-phosphate ⇌ 2 H+ + Glycerol-3-phosphate + octadecenoate  (cytosol_0)
   Genes: Ochrobactrum_A_rhizosphaerae_MAG_02__testmultiplegenomes.RAST.CDS.3108 or Ochrobactrum_A_rhizosphaerae_MAG_02__testmultiplegenomes.RAST.CDS.1864

60. Lysophospholipase L1 (2-acylglycerophosphotidate, n-C18:1) (periplasm) (rxn08802_c0), EC 3.1.1.5
   H2O + 1-octadec-11-enoyl-sn-glycerol 3-phosphate ⇌ 2 H+ + Glycerol-3-phosphate + octadecenoate  (cytosol_0)
   Genes: Ochrobactrum_A_rhizosphaerae_MAG_02__testmultiplegenomes.RAST.CDS.3108 or Ochrobactrum_A_rhizosphaerae_MAG_02__testmultiplegenomes.RAST.CDS.1864

61. anteisopentadecanoyl-CDPdiacylglycerol:sn-glycerol-3-phosphate 3-phosphatidyltransferase (rxn10263_c0), EC 2.7.8.5
   Glycerol-3-phosphate + CDP-1,2-dianteisopentadecanoylglycerol ⇌ CMP + Dianteisopentadecanoylphosphatidylglycerophosphate  (cytosol_0)
   Genes: Ochrobactrum_A_rhizosphaerae_MAG_02__testmultiplegenomes.RAST.CDS.2270

62. Phosphatidylglycerol synthase (n-C16:0) (rxn09111_c0), EC 2.7.8.5
   Glycerol-3-phosphate + CDP-1,2-dihexadecanoylglycerol ⇌ CMP + Phosphatidylglycerophosphate dihexadecanoyl  (cytosol_0)
   Genes: Ochrobactrum_A_rhizosphaerae_MAG_02__testmultiplegenomes.RAST.CDS.2270

63. Phosphatidylglycerol synthase (n-C18:1) (rxn09114_c0), EC 2.7.8.5
   Glycerol-3-phosphate + CDP-1,2-dioctadec-11-enoylglycerol ⇌ CMP + Phosphatidylglycerophosphate dioctadec-11-enoyl  (cytosol_0)
   Genes: Ochrobactrum_A_rhizosphaerae_MAG_02__testmultiplegenomes.RAST.CDS.2270

64. Lysophospholipase L2 (2-acylglycerophosphotidate, n-C18:0) (rxn08822_c0), EC 3.1.1.5
   H2O + 2-octadecanoyl-sn-glycerol 3-phosphate ⇌ 2 H+ + Glycerol-3-phosphate + ocdca  (cytosol_0)
   Genes: Ochrobactrum_A_rhizosphaerae_MAG_02__testmultiplegenomes.RAST.CDS.3108 or Ochrobactrum_A_rhizosphaerae_MAG_02__testmultiplegenomes.RAST.CDS.1864

65. Lysophospholipase L1 (2-acylglycerophosphotidate, n-C18:0) (periplasm) (rxn08801_c0), EC 3.1.1.5
   H2O + 1-octadecanoyl-sn-glycerol 3-phosphate ⇌ H+ + Glycerol-3-phosphate + ocdca  (cytosol_0)
   Genes: Ochrobactrum_A_rhizosphaerae_MAG_02__testmultiplegenomes.RAST.CDS.3108 or Ochrobactrum_A_rhizosphaerae_MAG_02__testmultiplegenomes.RAST.CDS.1864

66. isohexadecanoyl-CDPdiacylglycerol:sn-glycerol-3-phosphate 3-phosphatidyltransferase (rxn10264_c0), EC 2.7.8.5
   Glycerol-3-phosphate + CDP-1,2-diisohexadecanoylglycerol ⇌ CMP + Diisohexadecanoylphosphatidylglycerophosphate  (cytosol_0)
   Genes: Ochrobactrum_A_rhizosphaerae_MAG_02__testmultiplegenomes.RAST.CDS.2270

67. Lysophospholipase L2 (2-acylglycerophosphotidate, n-C16:1) (rxn08821_c0), EC 3.1.1.5
   H2O + 2-hexadec-9-enoyl-sn-glycerol 3-phosphate ⇌ 2 H+ + Glycerol-3-phosphate + hexadecenoate  (cytosol_0)
   Genes: Ochrobactrum_A_rhizosphaerae_MAG_02__testmultiplegenomes.RAST.CDS.3108 or Ochrobactrum_A_rhizosphaerae_MAG_02__testmultiplegenomes.RAST.CDS.1864

68. glycerol-3-phosphate acyltransferase (C12:0) (rxn08546_c0), EC 2.3.1.15
   Glycerol-3-phosphate + Dodecanoyl-ACP → ACP + 1-dodecanoyl-sn-glycerol 3-phosphate  (cytosol_0)
   Genes: Ochrobactrum_A_rhizosphaerae_MAG_02__testmultiplegenomes.RAST.CDS.1522

69. stearyl-ACP:[acyl-carrier-protein] transferase (rxn05459_c0), EC 2.3.1.3
   CoA + H+ + Octodecanoyl-ACP ⇌ strcoa + ACP  (cytosol_0)
   Genes: Ochrobactrum_A_rhizosphaerae_MAG_02__testmultiplegenomes.RAST.CDS.1524

70. acyl-[acyl-carrier-protein] synthetase  (n-C16:1) (rxn08017_c0), EC 6.2.1.20
   ATP + ACP + hexadecenoate → PPi + AMP + 2 H+ + Hexadecenoyl-ACP  (cytosol_0)
   Genes: Ochrobactrum_A_rhizosphaerae_MAG_02__testmultiplegenomes.RAST.CDS.1522

71. laurate acyl carrier protein ligase (rxn08020_c0), EC 6.2.1.20
   ATP + ddca + ACP → PPi + AMP + H+ + Dodecanoyl-ACP  (cytosol_0)
   Genes: Ochrobactrum_A_rhizosphaerae_MAG_02__testmultiplegenomes.RAST.CDS.1522

72. acyl-[acyl-carrier-protein] synthetase  (n-C14:1) (rxn08015_c0), EC 6.2.1.20
   ATP + ACP + tetradecenoate → PPi + AMP + 2 H+ + Tetradecenoyl-ACP  (cytosol_0)
   Genes: Ochrobactrum_A_rhizosphaerae_MAG_02__testmultiplegenomes.RAST.CDS.1522

73. glycerol-3-phosphate acyltransferase (C14:1) (rxn08548_c0), EC 2.3.1.15
   2 H+ + Glycerol-3-phosphate + Tetradecenoyl-ACP → ACP + 1-tetradec-7-enoyl-sn-glycerol 3-phosphate  (cytosol_0)
   Genes: Ochrobactrum_A_rhizosphaerae_MAG_02__testmultiplegenomes.RAST.CDS.1522

74. Lysophospholipase L1 (2-acylglycerophosphotidate, n-C14:1) (periplasm) (rxn08798_c0), EC 3.1.1.5
   H2O + 1-tetradec-7-enoyl-sn-glycerol 3-phosphate → 2 H+ + Glycerol-3-phosphate + tetradecenoate  (cytosol_0)
   Genes: Ochrobactrum_A_rhizosphaerae_MAG_02__testmultiplegenomes.RAST.CDS.3108 or Ochrobactrum_A_rhizosphaerae_MAG_02__testmultiplegenomes.RAST.CDS.1864

75. Phosphatidylglycerol synthase (n-C18:0) (rxn09113_c0), EC 2.7.8.5
   Glycerol-3-phosphate + CDP-1,2-dioctadecanoylglycerol ⇌ CMP + Phosphatidylglycerophosphate dioctadecanoyl  (cytosol_0)
   Genes: Ochrobactrum_A_rhizosphaerae_MAG_02__testmultiplegenomes.RAST.CDS.2270

76. phosphatidylglycerol phosphate phosphatase (n-C18:0) (rxn09106_c0), EC 3.1.3.27
   H2O + Phosphatidylglycerophosphate dioctadecanoyl → Phosphate + Phosphatidylglycerol dioctadecanoyl + H+  (cytosol_0)
   Genes: unknown gene

77. stearoyl-cardiolipin synthase (rxn10336_c0)
   2 Phosphatidylglycerol dioctadecanoyl → Glycerol + Stearoylcardiolipin (B. subtilis)  (cytosol_0)
   Genes: unknown gene

78. Lysophospholipase L2 (2-acylglycerophosphotidate, n-C16:0) (rxn08820_c0), EC 3.1.1.5
   H2O + 2-hexadecanoyl-sn-glycerol 3-phosphate ⇌ 2 H+ + Glycerol-3-phosphate + Palmitate  (cytosol_0)
   Genes: Ochrobactrum_A_rhizosphaerae_MAG_02__testmultiplegenomes.RAST.CDS.3108 or Ochrobactrum_A_rhizosphaerae_MAG_02__testmultiplegenomes.RAST.CDS.1864

79. Phosphatidylglycerol synthase (n-C14:1) (rxn09110_c0), EC 2.7.8.5
   Glycerol-3-phosphate + CDP-1,2-ditetradec-7-enoylglycerol ⇌ CMP + Phosphatidylglycerophosphate ditetradec-7-enoyl  (cytosol_0)
   Genes: Ochrobactrum_A_rhizosphaerae_MAG_02__testmultiplegenomes.RAST.CDS.2270

80. Lysophospholipase L2 (2-acylglycerophosphotidate, n-C14:0) (rxn08818_c0), EC 3.1.1.5
   H2O + 2-tetradecanoyl-sn-glycerol 3-phosphate ⇌ 2 H+ + Glycerol-3-phosphate + Myristic acid  (cytosol_0)
   Genes: Ochrobactrum_A_rhizosphaerae_MAG_02__testmultiplegenomes.RAST.CDS.3108 or Ochrobactrum_A_rhizosphaerae_MAG_02__testmultiplegenomes.RAST.CDS.1864

81. Glycerophosphodiester phosphodiesterase (Glycerophosphoserine) (rxn08668_c0), EC 3.1.4.46
   H2O + Glycerophosphoserine ⇌ L-Serine + H+ + Glycerol-3-phosphate  (cytosol_0)
   Genes: Ochrobactrum_A_rhizosphaerae_MAG_02__testmultiplegenomes.RAST.CDS.3372 or Ochrobactrum_A_rhizosphaerae_MAG_02__testmultiplegenomes.RAST.CDS.3323 or Ochrobactrum_A_rhizosphaerae_MAG_02__testmultiplegenomes.RAST.CDS.1230

82. isohexadecanoyl-CDPdiacylglycerol-serine O-phosphatidyltransferase (rxn10231_c0), EC 2.7.8.8
   L-Serine + CDP-1,2-diisohexadecanoylglycerol → CMP + 2 H+ + Diisohexadecanoylphosphatidylserine  (cytosol_0)
   Genes: Ochrobactrum_A_rhizosphaerae_MAG_02__testmultiplegenomes.RAST.CDS.596

83. isohexadecanoyl-phosphatidylserine decarboxylase (rxn10237_c0), EC 4.1.1.65
   2 H+ + Diisohexadecanoylphosphatidylserine → CO2 + Diisohexadecanoylphosphatidylethanolamine  (cytosol_0)
   Genes: Ochrobactrum_A_rhizosphaerae_MAG_02__testmultiplegenomes.RAST.CDS.595

84. isotetradecanoyl-CDPdiacylglycerol-serine O-phosphatidyltransferase (rxn10228_c0), EC 2.7.8.8
   L-Serine + CDP-1,2-diisotetradecanoylglycerol → CMP + 2 H+ + Diisotetradecanoylphosphatidylserine  (cytosol_0)
   Genes: Ochrobactrum_A_rhizosphaerae_MAG_02__testmultiplegenomes.RAST.CDS.596

85. isotetradecanoyl-phosphatidylserine decarboxylase (rxn10234_c0), EC 4.1.1.65
   2 H+ + Diisotetradecanoylphosphatidylserine → CO2 + Diisotetradecanoylphosphatidylethanolamine  (cytosol_0)
   Genes: Ochrobactrum_A_rhizosphaerae_MAG_02__testmultiplegenomes.RAST.CDS.595

86. L-Serine hydro-lyase (adding homocysteine) (rxn00953_c0), EC 4.2.1.22
   L-Serine + Homocysteine ⇌ H2O + Cystathionine  (cytosol_0)
   Genes: Ochrobactrum_A_rhizosphaerae_MAG_02__testmultiplegenomes.RAST.CDS.833

87. Cystathionine L-homocysteine-lyase (deaminating) (rxn00950_c0), EC 4.4.1.8
   H2O + Cystathionine → NH3 + Pyruvate + Homocysteine  (cytosol_0)
   Genes: Ochrobactrum_A_rhizosphaerae_MAG_02__testmultiplegenomes.RAST.CDS.605

88. Phosphatidylserine syntase (n-C14:0) (rxn09206_c0), EC 2.7.8.8
   L-Serine + CDP-1,2-ditetradecanoylglycerol → CMP + 2 H+ + phosphatidylserine ditetradecanoyl  (cytosol_0)
   Genes: Ochrobactrum_A_rhizosphaerae_MAG_02__testmultiplegenomes.RAST.CDS.596

89. Phosphatidylserine decarboxylase (n-C14:0) (rxn09198_c0), EC 4.1.1.65
   2 H+ + phosphatidylserine ditetradecanoyl → CO2 + phosphatidylethanolamine ditetradecanoyl  (cytosol_0)
   Genes: Ochrobactrum_A_rhizosphaerae_MAG_02__testmultiplegenomes.RAST.CDS.595

90. Phosphatidylserine syntase (n-C16:1) (rxn09209_c0), EC 2.7.8.8
   L-Serine + CDP-1,2-dihexadec-9-enoylglycerol → CMP + 2 H+ + phosphatidylserine dihexadec-9-enoyl  (cytosol_0)
   Genes: Ochrobactrum_A_rhizosphaerae_MAG_02__testmultiplegenomes.RAST.CDS.596